Thaum_fixed (rlr2931/effective-tribble): Fatty acid biosynthesis
Organism: an organism or community that the file does not name
9 reactions and 5 genes.
The model file names no subsystems; reactions are grouped by the subsystem or pathway that their identifiers have in BiGG, VMH, KEGG or MetaCyc, so a group may be only a fragment of its pathway.

1. (3R)-3-Hydroxybutanoyl-[acyl-carrier protein]:NADP + oxidoreductase, EC 1.1.1.100, 2.3.1.85, 2.3.1.86
   NADP + (R)-3-Hydroxybutanoyl-[acyl-carrier protein] ⇌ H+ + NADPH + Acetoacetyl-ACP  (cytoplasm)
   Genes: Nmar_0634 or Nmar_0173

2. (3R)-3-Hydroxydecanoyl-[acyl-carrier-protein]:NADP + oxidoreductase, EC 1.1.1.100, 2.3.1.85, 2.3.1.86
   NADP + (R)-3-Hydroxydecanoyl-[acyl-carrier protein] ⇌ NADPH + 3-oxodecanoyl-acp  (cytoplasm)
   Genes: Nmar_0634 or Nmar_0173

3. (3R)-3-Hydroxyoctanoyl-[acyl-carrier-protein]:NADP + oxidoreductase, EC 1.1.1.100, 2.3.1.85, 2.3.1.86
   NADP + (R)-3-Hydroxyoctanoyl-[acyl-carrier protein] ⇌ H+ + NADPH + 3-oxooctanoyl-acp  (cytoplasm)
   Genes: Nmar_0634 or Nmar_0173

4. (3R)-3-Hydroxypalmitoyl-[acyl-carrier-protein]:NADP + oxidoreductase, EC 1.1.1.100, 2.3.1.85, 2.3.1.86
   NADP + R-3-hydroxypalmitoyl-acyl-carrierprotein- ⇌ H+ + NADPH + 3-oxohexadecanoyl-acp  (cytoplasm)
   Genes: Nmar_0634 or Nmar_0173

5. (3R)-3-Hydroxytetradecanoyl-[acyl-carrier-protein]:NADP + oxidoreductase, EC 1.1.1.100, 2.3.1.85, 2.3.1.86
   NADP + HMA ⇌ H+ + NADPH + 3-oxotetradecanoyl-acp  (cytoplasm)
   Genes: Nmar_0634 or Nmar_0173

6. (3R)-3-Hydroxyhexanoyl-[acyl-carrier-protein]:NADP + oxidoreductase, EC 1.1.1.100, 2.3.1.85, 2.3.1.86
   NADP + D-3-Hydroxyhexanoyl-[acp] ⇌ H+ + NADPH + 3-Oxohexanoyl-[acp]  (cytoplasm)
   Genes: Nmar_0634 or Nmar_0173

7. (3R)-3-Hydroxydodecanoyl-[acyl-carrier-protein]:NADP + oxidoreductase, EC 1.1.1.100, 2.3.1.85, 2.3.1.86
   NADP + D-3-Hydroxydodecanoyl-[acp] ⇌ H+ + NADPH + 3-oxododecanoyl-acp  (cytoplasm)
   Genes: Nmar_0634 or Nmar_0173

8. 3-oxoacyl-[acyl-carrier-protein] reductase (n-C10:0), EC 1.1.1.100
   H+ + NADPH + 3-Oxostearoyl-[acp] ⇌ NADP + 3-Hydroxystearoyl-[acp]  (cytoplasm)
   Genes: Nmar_0634

9. acetyl-CoA:carbon-dioxide ligase (ADP-forming), EC 6.4.1.2
   ATP + H+ + Acetyl-CoA + H2CO3 → Phosphate + ADP + Malonyl-CoA  (cytoplasm)
   Genes: Nmar_0272 and Nmar_0273 and Nmar_0274

Genes: Nmar_0634, Nmar_0173, Nmar_0272, Nmar_0273, Nmar_0274